One subsystem of AGORA2 Escherichia coli P0305260 4, a genome-scale metabolic model of Escherichia coli P0305260 4, version 2.01: 36 reactions and 21 genes.

1. Ethanolamine ammonia-lyase, EC 4.3.1.7
   Ethanolamine -> Acetaldehyde + Ammonium  (cytosol)
   Genes: ECP03052604_RS12875 or ECP03052604_RS12870

2. glucosamine-1-phosphate N-acetyltransferase, EC 2.3.1.157
   Acetyl-CoA + D-Glucosamine 1-phosphate -> N-Acetyl-D-glucosamine 1-phosphate + CoA + H+  (cytosol)
   Genes: 1116193.3.3985_5_4.peg

3. glutamine synthetase (uaaAgld), EC 6.3.1.2
   ATP + Ammonium + Undecaprenyl-diphospho-N-acetylmuramoyl-(N-acetylglucosamine)-L-alanyl-D-glutamyl-L-lysyl-D-alanyl-D-alanine -> ADP + H+ + phosphate + Undecaprenyl-diphospho-N-acetylmuramoyl-(N-acetylglucosamine)-L-alanyl-D-glutaminyl-L-lysyl-D-alanyl-D-alanine  (cytosol)
   Genes: ECP03052604_RS20790

4. 3-hydroxybutyryl-CoA dehydrogenase, EC 1.1.1.157
   3-hydroxyadipyl-CoA + NAD+ -> 2 H+ + NADH + 3-Oxoadipyl-CoA  (cytosol)

5. Hexadecanoyl(palmitoyl)-glycerol-3-phosphate O-acyltransferase
   Glycerol 3-phosphate + fa6coa,Iso-C16:0 CoA Isohexadecanoyl-CoA <-> 1-hexadecanoyl-sn-glycerol 3-phosphate + CoA  (cytosol)
   Genes: ECP03052604_RS21725 or (ECP03052604_RS05905 and ECP03052604_RS16265)

6. phosphoglucosamine mutase, EC 5.4.2.10
   D-Glucosamine 1-phosphate <-> D-Glucosamine 6-phosphate  (cytosol)
   Genes: 1116193.3.3335_3.peg

7. Stearoyl-glycerol-3-phosphate O-acyltransferase
   Glycerol 3-phosphate + Stearoyl-CoA (n-C18:0CoA) -> 1-octadecanoyl-sn-glycerol 3-phosphate + CoA  (cytosol)
   Genes: ECP03052604_RS21725 or (ECP03052604_RS05905 and ECP03052604_RS16265)

8. Tetradecanoyl-CoA(myristoyl)-glycerol-3-phosphate O-acyltransferase
   Glycerol 3-phosphate + Tetradecanoyl-CoA (n-C14:0CoA) <-> 1-tetradecanoyl-sn-glycerol 3-phosphate + CoA  (cytosol)
   Genes: ECP03052604_RS21725 or (ECP03052604_RS05905 and ECP03052604_RS16265)

9. dTDP-4-amino-4,6-dideoxy-D-glucose transaminase, EC 2.6.1.59
   dTDP-4-dehydro-6-deoxy-alpha-D-glucose(2-) + L-glutamate -> 2-Oxoglutarate + dTDP-4-amino-4,6-dideoxy-D-galactose  (cytosol)
   Genes: ECP03052604_RS20410

10. dTDP-4-amino-4,6-dideoxy-D-glucose acetyltransferase, EC 2.3.1.210
   Acetyl-CoA + dTDP-4-amino-4,6-dideoxy-D-galactose -> CoA + dTDP-4-acetamido-4,6-dideoxy-D-galactose + H+  (cytosol)
   Genes: ECP03052604_RS20405

11. DTDP-4-Dehydrorhamnose 3, 5-Epimerase, EC 5.1.3.13
   dTDP-4-dehydro-6-deoxy-alpha-D-glucose(2-) -> dTDP-4-dehydro-6-deoxy-L-mannose(2-)  (cytosol)

12. myristoyl-lipoteichoic acid synthesis (n=24), linked, N-acetylglucosamine substituted, EC 2.7.8.-
   Myristoyllipoteichoic acid (n=24), linked, unsubstituted + 24 UDP-N-acetyl-alpha-D-glucosamine(2-) <-> 24 H+ + Myristoyllipoteichoic acid (n=24), linked, N-acetyl-D-glucosamine + 24 UDP  (cytosol)
   Genes: ECP03052604_RS20375

13. palmitoyl-lipoteichoic acid synthesis (n=24), linked, N-acetylglucosamine substituted, EC 2.7.8.-
   Palmitoyllipoteichoic acid (n=24), linked, unsubstituted + 24 UDP-N-acetyl-alpha-D-glucosamine(2-) <-> 24 H+ + Palmitoyllipoteichoic acid (n=24), linked, N-acetyl-D-glucosamine + 24 UDP  (cytosol)
   Genes: ECP03052604_RS20375

14. stearoyl-lipoteichoic acid synthesis (n=24), linked, N-acetylglucosamine substituted, EC 2.7.8.-
   Stearoyllipoteichoic acid (n=24), linked, unsubstituted + 24 UDP-N-acetyl-alpha-D-glucosamine(2-) <-> 24 H+ + Stearoyllipoteichoic acid (n=24), linked, N-acetyl-D-glucosamine + 24 UDP  (cytosol)
   Genes: ECP03052604_RS20375

15. anteisopentadecanoyl-lipoteichoic acid synthesis (n=24), linked, N-acetylglucosamine substituted, EC 2.7.8.-
   Anteisopentadecanoyllipoteichoic acid (n=24), linked, unsubstituted + 24 UDP-N-acetyl-alpha-D-glucosamine(2-) <-> Anteisopentadecanoyllipoteichoic acid (n=24), linked, N-acetyl-D-glucosamine + 24 H+ + 24 UDP  (cytosol)
   Genes: ECP03052604_RS20375

16. anteisoheptadecanoyl-lipoteichoic acid synthesis (n=24), linked, N-acetylglucosamine substituted, EC 2.7.8.-
   Anteisoheptadecanoyllipoteichoic acid (n=24), linked, unsubstituted + 24 UDP-N-acetyl-alpha-D-glucosamine(2-) <-> Anteisoheptadecanoyllipoteichoic acid (n=24), linked, N-acetyl-D-glucosamine + 24 H+ + 24 UDP  (cytosol)
   Genes: ECP03052604_RS20375

17. isotetradecanoyl-lipoteichoic acid synthesis (n=24), linked, N-acetylglucosamine substituted, EC 2.7.8.-
   Isotetradecanoyllipoteichoic acid (n=24), linked, unsubstituted + 24 UDP-N-acetyl-alpha-D-glucosamine(2-) <-> 24 H+ + Isotetradecanoyllipoteichoic acid (n=24), linked, N-acetyl-D-glucosamine + 24 UDP  (cytosol)
   Genes: ECP03052604_RS20375

18. isopentadecanoyl-lipoteichoic acid synthesis (n=24), linked, N-acetylglucosamine substituted, EC 2.7.8.-
   Isopentadecanoyllipoteichoic acid (n=24), linked, unsubstituted + 24 UDP-N-acetyl-alpha-D-glucosamine(2-) <-> 24 H+ + Isopentadecanoyllipoteichoic acid (n=24), linked, N-acetyl-D-glucosamine + 24 UDP  (cytosol)
   Genes: ECP03052604_RS20375

19. isohexadecanoyl-lipoteichoic acid synthesis (n=24), linked, N-acetylglucosamine substituted, EC 2.7.8.-
   Isohexadecanoyllipoteichoic acid (n=24), linked, unsubstituted + 24 UDP-N-acetyl-alpha-D-glucosamine(2-) <-> 24 H+ + Isohexadecanoyllipoteichoic acid (n=24), linked, N-acetyl-D-glucosamine + 24 UDP  (cytosol)
   Genes: ECP03052604_RS20375

20. isoheptadecanoyl-lipoteichoic acid synthesis (n=24), linked, N-acetylglucosamine substituted, EC 2.7.8.-
   Isoheptadecanoyllipoteichoic acid (n=24), linked, unsubstituted + 24 UDP-N-acetyl-alpha-D-glucosamine(2-) <-> 24 H+ + Isoheptadecanoyllipoteichoic acid (n=24), linked, N-acetyl-D-glucosamine + 24 UDP  (cytosol)
   Genes: ECP03052604_RS20375

21. UDP-N-acetylenolpyruvoylglucosamine reductase, EC 1.1.1.158
   H+ + NADPH + UDP-N-acetyl-3-O-(1-carboxyvinyl)-D-glucosamine -> NADP+ + UDP-N-acetylmuramate  (cytosol)
   Genes: ECP03052604_RS21505

22. UDP-N-acetylmuramoyl-L-alanine synthetase, EC 6.3.2.8
   L-alanine + ATP + UDP-N-acetylmuramate -> ADP + H+ + phosphate + UDP-N-acetylmuramoyl-L-alanine  (cytosol)
   Genes: ECP03052604_RS00400

23. UDP-N-acetylmuramoyl-L-alanyl-D-glutamate synthetase, EC 6.3.2.9
   ATP + D-Glutamate + UDP-N-acetylmuramoyl-L-alanine -> ADP + H+ + phosphate + UDP-N-acetylmuramoyl-L-alanyl-D-glutamate  (cytosol)
   Genes: ECP03052604_RS00385

24. UDP-N-acetylmuramoyl-L-alanyl-D-glutamyl-meso-2,6-diaminopimelate synthetase, EC 6.3.2.13
   meso-2,6-Diaminoheptanedioate + ATP + UDP-N-acetylmuramoyl-L-alanyl-D-glutamate -> ADP + H+ + phosphate + UDP-N-acetylmuramoyl-L-alanyl-D-gamma-glutamyl-meso-2,6-diaminopimelate  (cytosol)
   Genes: ECP03052604_RS00370

25. UDP-N-acetylmuramoyl-L-alanyl-D-glutamyl-meso-2,6-diaminopimeloyl-D-alanyl-D-alanine synthetase, EC 6.3.2.15
   D-Alanyl-D-alanine + ATP + UDP-N-acetylmuramoyl-L-alanyl-D-gamma-glutamyl-meso-2,6-diaminopimelate -> ADP + H+ + phosphate + UDP-N-acetylmuramoyl-L-alanyl-D-glutamyl-meso-2,6-diaminopimeloyl-D-alanyl-D-alanine  (cytosol)

26. phospho-N-acetylmuramoyl-pentapeptide-transferase (meso-2,6-diaminopimelate), EC 2.7.8.13
   Undecaprenyl phosphate + UDP-N-acetylmuramoyl-L-alanyl-D-glutamyl-meso-2,6-diaminopimeloyl-D-alanyl-D-alanine -> Undecaprenyl-diphospho-N-acetylmuramoyl-L-alanyl-D-glutamyl-meso-2,6-diaminopimeloyl-D-alanyl-D-alanine + UMP  (cytosol)
   Genes: ECP03052604_RS00380

27. UDP-N-acetylglucosamine-N-acetylmuramyl-(pentapeptide)pyrophosphoryl-undecaprenol N-acetylglucosamine transferase, EC 2.4.1.227
   UDP-N-acetyl-alpha-D-glucosamine(2-) + Undecaprenyl-diphospho-N-acetylmuramoyl-L-alanyl-D-glutamyl-meso-2,6-diaminopimeloyl-D-alanyl-D-alanine -> H+ + Undecaprenyl-diphospho-N-acetylmuramoyl-(N-acetylglucosamine)-L-ala-D-glu-meso-2,6-diaminopimeloyl-D-ala-D-ala + UDP  (cytosol)
   Genes: ECP03052604_RS00395

28. glutamine synthetase (uaagmda), EC 6.3.1.2
   ATP + Ammonium + Undecaprenyl-diphospho-N-acetylmuramoyl-(N-acetylglucosamine)-L-ala-D-glu-meso-2,6-diaminopimeloyl-D-ala-D-ala -> ADP + H+ + phosphate + Undecaprenyl-diphospho-N-acetylmuramoyl-(N-acetylglucosamine)-L-alanyl-D-glutaminyl-meso-2,6-diaminopimeloyl-D-alanyl-D-alanine  (cytosol)
   Genes: ECP03052604_RS20790

29. Peptidoglycan subunit synthesis
   Peptidoglycan polymer (n-1 subunits) + H+ + Undecaprenyl-diphospho-N-acetylmuramoyl-(N-acetylglucosamine)-L-ala-D-glu-meso-2,6-diaminopimeloyl-D-ala-D-ala -> Peptidoglycan polymer (n subunits) + CO2 + Undecaprenyl diphosphate  (cytosol)
   Genes: ECP03052604_RS17950

30. undecaprenyl-diphosphatase, EC 3.6.1.27
   H2O + Undecaprenyl diphosphate -> H+ + phosphate + Undecaprenyl phosphate  (cytosol)
   Genes: ECP03052604_RS16255

31. UDP-N-acetylglucosamine:undecaprenylphosphate N-acetylglucosamine -1-phosphate transferase, EC 2.7.8.33
   UDP-N-acetyl-alpha-D-glucosamine(2-) + Undecaprenyl phosphate -> UMP + Undecaprenyl diphospho N-acetyl-glucosamine  (cytosol)
   Genes: ECP03052604_RS20375

32. phospho-N-acetylmuramoyl-pentapeptide-transferase (gamma-glutamate), EC 2.7.8.13
   UDP-N-acetylmuramoyl-L-alanyl-gamma-D-glutamyl-L-lysyl-D-alanyl-D-alanine + Undecaprenyl phosphate -> Undecaprenyl-diphospho-N-acetylmuramoyl-L-alanyl-gamma-D-glutamyl-L-lysyl-D-alanyl-D-alanine + UMP  (cytosol)
   Genes: ECP03052604_RS00380

33. UDP-N-acetylglucosamine-N-acetylmuramyl-(pentapeptide)pyrophosphoryl-undecaprenol N-acetylglucosamine transferase, EC 2.4.1.227
   Undecaprenyl-diphospho-N-acetylmuramoyl-L-alanyl-gamma-D-glutamyl-L-lysyl-D-alanyl-D-alanine + UDP-N-acetyl-alpha-D-glucosamine(2-) -> H+ + Undecaprenyl-diphospho-N-acetylmuramoyl-(N-acetylglucosamine)-L-alanyl-gamma-D-glutamyl-L-lysyl-D-alanyl-D-alanine + UDP  (cytosol)
   Genes: ECP03052604_RS00395

34. glutamine synthetase (uaaGgla), EC 6.3.1.2
   ATP + Ammonium + Undecaprenyl-diphospho-N-acetylmuramoyl-(N-acetylglucosamine)-L-alanyl-gamma-D-glutamyl-L-lysyl-D-alanyl-D-alanine -> ADP + H+ + phosphate + Undecaprenyl-diphospho-N-acetylmuramoyl-(N-acetylglucosamine)-L-alanyl-D-isoglutaminyl-L-lysyl-D-alanyl-D-alanine  (cytosol)
   Genes: ECP03052604_RS20790

35. Undecaprenyl diphosphate synthase, EC 2.5.1.31
   Farnesyl diphosphate + 8 Isopentenyl diphosphate -> 8 Diphosphate + Undecaprenyl diphosphate  (cytosol)
   Genes: ECP03052604_RS00815

36. URFGTT, EC 2.1.1.-
   2-Octaprenyl-6-methoxy-1,4-benzoquinone + S-Adenosyl-L-methionine -> 2-Octaprenyl-3-methyl-6-methoxy-1,4-benzoquinone + S-Adenosyl-L-homocysteine + H+  (cytosol)
   Genes: 1116193.3.4077_13.peg

Genes: ECP03052604_RS20375, ECP03052604_RS12875, ECP03052604_RS12870, 1116193.3.3985_5_4.peg, ECP03052604_RS20790, ECP03052604_RS21725, ECP03052604_RS05905, ECP03052604_RS16265, ECP03052604_RS00380, ECP03052604_RS17950, 1116193.3.3335_3.peg, ECP03052604_RS20405, ECP03052604_RS20410, ECP03052604_RS00370, ECP03052604_RS00395, ECP03052604_RS00385, ECP03052604_RS00400, ECP03052604_RS21505, ECP03052604_RS16255, ECP03052604_RS00815, 1116193.3.4077_13.peg

Subsystem: Cell wall biosynthesis